One subsystem of . (ModelSEED/MicrobiomeNotebooks), a genome-scale metabolic model of Anaerofustis stercorihominis DSM 17244: 11 reactions and 8 genes.
The model file names no subsystems; reactions are grouped by the subsystem or pathway that their identifiers have in BiGG, VMH, KEGG or MetaCyc, so a group may be only a fragment of its pathway.

1. UDP-N-acetylmuramoyl-L-alanyl-D-glutamate:(L)-meso-2,6-diaminoheptanedioate gamma-ligase (ADP-forming), EC 6.3.2.13
   ATP + meso-2,6-Diaminopimelate + UDP-N-acetylmuramoyl-L-alanyl-D-glutamate -> ADP + Phosphate + H+ + UDP-N-acetylmuramoyl-L-alanyl-D-gamma-glutamyl-meso-2-6-diaminopimelate  (cytosol)
   Genes: HBFGKM_00350 or HBFGKM_10305

2. UDP-N-acetylmuramoyl-L-alanyl-D-glutamyl-meso-2,6-diaminoheptanedioate:D-alanyl-D-alanine ligase(ADP-forming), EC 6.3.2.10, 6.3.2.15
   ATP + Ala-Ala + UDP-N-acetylmuramoyl-L-alanyl-D-gamma-glutamyl-meso-2-6-diaminopimelate -> ADP + Phosphate + H+ + UDP-N-acetylmuramoyl-L-alanyl-D-glutamyl-6-carboxy-L-lysyl-D-alanyl- D-alanine  (cytosol)
   Genes: HBFGKM_11415

3. meso-2,6-diaminoheptanedioate carboxy-lyase (L-lysine-forming), EC 4.1.1.20
   H+ + meso-2,6-Diaminopimelate -> CO2 + L-Lysine  (cytosol)
   Genes: HBFGKM_08595

4. N-Succinyl-LL-2,6-diaminoheptanedioate amidohydrolase, EC 3.5.1.18
   H2O + N-Succinyl-L-2,6-diaminopimelate <-> Succinate + LL-2,6-Diaminopimelate  (cytosol)
   Genes: HBFGKM_03105

5. L-aspartate-4-semialdehyde hydro-lyase [adding pyruvate and cyclizing; (2S,4S)-4-hydroxy-2,3,4,5-tetrahydrodipicolinate-forming], EC 4.3.3.7
   Pyruvate + L-Aspartate4-semialdehyde -> H2O + H+ + (2S,4S)-4-Hydroxy-2,3,4,5-tetrahydrodipicolinate  (cytosol)
   Genes: HBFGKM_07375

6. 2,3,4,5-tetrahydrodipicolinate:NADP+ 4-oxidoreductase
   H2O + NADP + tetrahydrodipicolinate <-> NADPH + H+ + (2S,4S)-4-Hydroxy-2,3,4,5-tetrahydrodipicolinate  (cytosol)
   Genes: HBFGKM_07380

7. 2,3,4,5-tetrahydrodipicolinate:NAD+ 4-oxidoreductase, EC 1.17.1.8
   H2O + NAD + tetrahydrodipicolinate <-> NADH + H+ + (2S,4S)-4-Hydroxy-2,3,4,5-tetrahydrodipicolinate  (cytosol)
   Genes: HBFGKM_07380

8. rxn03012, EC 3.5.99.-
   L-2-Amino-6-oxopimelate -> H2O + H+ + tetrahydrodipicolinate  (cytosol)

9. Acetyl-CoA:L-2,3,4,5-tetrahydrodipicolinate N2-acetyltransferase, EC 2.3.1.89
   H2O + Acetyl-CoA + tetrahydrodipicolinate -> CoA + L-2-Acetamido-6-oxopimelate  (cytosol)
   Genes: HBFGKM_07385

10. 2,3,4,5-Tetrahydrodipicolinate:NADP+ oxidoreductase, EC 1.3.1.26
   NADP + tetrahydrodipicolinate <-> NADPH + H+ + Dihydrodipicolinate  (cytosol)
   Genes: HBFGKM_07380

11. L-2-Aminoadipate:2-oxoglutarate aminotransferase, EC 2.6.1.39
   L-2-Aminoadipate + 2-Oxoglutarate -> 2-Oxoadipate + L-Glutamate  (cytosol)

Genes: HBFGKM_07385, HBFGKM_00350, HBFGKM_10305, HBFGKM_08595, HBFGKM_11415, HBFGKM_07380, HBFGKM_03105, HBFGKM_07375

Subsystem: Lysine biosynthesis